# Oxidative phosphorylation - Achromobacter xylosoxidans NBRC 15126 = ATCC 27061
KEGG pathway axn00190
Organism: Achromobacter xylosoxidans NBRC 15126 = ATCC 27061 (Prokaryotes > Bacteria > Betaproteobacteria > Achromobacter)
The steps and any description are KEGG's general ones. This genome's genes are matched to them by orthology.
Only part of this genome's gene assignments is listed here.
Class: Metabolism > Energy metabolism

[Reactions]
- Succinate + Quinone => Fumarate + Hydroquinone. Quinone + Succinate <=> Hydroquinone + Fumarate (R02164, EC 1.3.5.1). Catalysed by succinate dehydrogenase flavoprotein subunit: AX27061_1538; succinate dehydrogenase iron-sulfur subunit: AX27061_1539; succinate dehydrogenase cytochrome b subunit: AX27061_1536; succinate dehydrogenase membrane anchor subunit: AX27061_1537.

[Other genes on the map]
- AX27061_0178: ubiquinol cytochrome C oxidoreductase, cytochrome C1 subunit [K00413]
- AX27061_1009: Cytochrome d ubiquinol oxidase subunit I [K00425; EC 7.1.1.7]
- AX27061_5432: putative Cytochrome bd2, subunit II [K00426; EC 7.1.1.7]
- AX27061_5751: Cytochrome d ubiquinol oxidase subunit II [K00426; EC 7.1.1.7]
- AX27061_4786: Polyphosphate kinase [K00937; EC 2.7.4.1]
- AX27061_0404: ATP synthase A chain [K02108]
- AX27061_0232: Cytochrome c oxidase polypeptide III [K02276; EC 7.1.1.9]
- AX27061_0422: UDP-galactose-lipid carrier transferase [K22468; EC 2.7.4.34]

[Modules complete in this genome]
- Succinate dehydrogenase, prokaryotes (M00149)
- Cytochrome bc1 complex respiratory unit (M00151)
- Cytochrome c oxidase, prokaryotes (M00155)
- F-type ATPase, prokaryotes and chloroplasts (M00157)
